De Novo Triacylglycerol Biosynthesis TG(i-22:0/i-12:0/i-18:0) (SMP0107922, PW108963)

Organism: Rattus norvegicus
Category: Metabolic

Summary:
A triglyceride (TG, triacylglycerol, TAG, or triacylglyceride) is an ester derived from glycerol and three fatty acids. Triglycerides are the main constituents of body fat in humans and other animals, as well as vegetable fat. They are also present in the blood to enable the bidirectional transference of adipose fat and blood glucose from the liver, and are a major component of human skin oils (Wikipedia). De novo biosynthesis of triglycerides is also known as the phosphatidic acid pathway, and it is mainly associated with the liver and adipose tissue. All membrane-localized enzymes are coloured dark green in the image. First, dihydroxyacetone phosphate (or glycerone phosphate) from glycolysis is used by the cytosolic enzyme glycerol-3-phosphate dehydrogenase [NAD(+)] to synthesize sn-glycerol 3-phosphate. Second, the mitochondrial outer membrane enzyme glycerol-3-phosphate acyltransferase esterifies an acyl-group to the sn-1 position of sn-glycerol 3-phosphate to form 1-acyl-sn-glycerol 3-phosphate (lysophosphatidic acid or LPA). The next three steps are localized to the endoplasmic reticulum membrane. The enzyme 1-acyl-sn-glycerol-3-phosphate acyltransferase converts LPA into phosphatidic acid (1,2-diacyl-sn-glycerol 3-phosphate) by esterifying an acyl-group to the sn-2 position of the glycerol backbone. Next, magnesium-dependent phosphatidate phosphatase catalyzes the conversion of phosphatidic acid into diacylglycerol. Last, the enzyme diacylglycerol O-acyltransferase synthesizes triacylglycerol from diacylglycerol and a fatty acyl-CoA.

Proteins:
Glycerol-3-phosphate dehydrogenase [NAD(+)] (Gpd1l, D3ZAP9); Glycerol-3-phosphate acyltransferase 2, mitochondrial (Gpat2, D3ZI76); 1-acylglycerol-3-phosphate O-acyltransferase 1; Lipin 2; Diacylglycerol O-acyltransferase 1 (Dgat1, Q9ERM3)

Metabolites:
Coenzyme A; DG(i-22:0/i-12:0/0:0); Dihydroxyacetone phosphate; Glycerol 3-phosphate; Hydrogen Ion; Isodocosanoyl-CoA; Isododecanoyl-CoA; Isooctadecanoyl-CoA; LPA(i-22:0/0:0); NAD; NADH; PA(i-22:0/i-12:0); Phosphate; TG(i-22:0/i-12:0/i-18:0); Water

Reactions and transport:
1. NADH + Dihydroxyacetone phosphate + Hydrogen Ion => NAD + Glycerol 3-phosphate; enzyme: Glycerol-3-phosphate dehydrogenase [NAD(+)], cytoplasmic (Gpd1l)
2. Isodocosanoyl-CoA + Glycerol 3-phosphate => Coenzyme A + LPA(i-22:0/0:0); enzyme: Glycerol-3-phosphate acyltransferase 2, mitochondrial (Gpat2)
3. Transport: LPA(i-22:0/0:0) [Mitochondrial Outer Membrane] => LPA(i-22:0/0:0) [Endoplasmic Reticulum Membrane]
4. LPA(i-22:0/0:0) + Isododecanoyl-CoA => Coenzyme A + PA(i-22:0/i-12:0); enzyme: 1-acylglycerol-3-phosphate O-acyltransferase 1
5. Water + PA(i-22:0/i-12:0) => DG(i-22:0/i-12:0/0:0) + Phosphate; enzyme: Lipin 2
6. DG(i-22:0/i-12:0/0:0) + Isooctadecanoyl-CoA => Coenzyme A + TG(i-22:0/i-12:0/i-18:0); enzyme: Diacylglycerol O-acyltransferase (Dgat1)

Linked pathways:
Glycolysis via Dihydroxyacetone phosphate